A KEGG organism pathway
Organism: Treponema pallidum subsp. pallidum SS14 (Prokaryotes > Bacteria > Spirochaetota > Treponema)
Derived from the reference map by orthology, which does not show that the pathway is active here.

[Genes]
  TPASS_0145: long-chain-fatty-acid--CoA ligase [K01897; EC 6.2.1.3]
  oppA (TPASS_0585): oligopeptide ABC transporter, periplasmic binding protein [K02035]
  TPASS_0949: membrane protein [K03217]
  secE (TPASS_0235): preprotein translocase subunit [K03073]
  TPASS_0536: hypothetical protein [K03075]
  secY (TPASS_0208): preprotein translocase subunit [K03076]
  secA (TPASS_0379): preprotein translocase subunit [K03070; EC 7.4.2.8]
  ftsY (TPASS_0578): cell division protein [K03110]
  ffh (TPASS_0416): signal recognition particle protein [K03106; EC 3.6.5.4]

This pathway is Quorum sensing - Treponema pallidum subsp. pallidum SS14.
KEGG pathway tpp02024
Class: Cellular Processes > Cellular community - prokaryotes
